218496.4 (emmamglass/PATHGENN): Pentose phosphate pathway
Organism: Tropheryma whipplei TW08/27
11 reactions and 10 genes.
The model file names no subsystems; reactions are grouped by the subsystem or pathway that their identifiers have in BiGG, VMH, KEGG or MetaCyc, so a group may be only a fragment of its pathway.
The model names genes by KEGG entries, such as twh:TWT_343. These are probably homologs, not this organism's own genes.

1. 6-phosphoglucose dehydrogenase (rxn38115_c), EC 1.1.1.49
   beta-D-Glucose 6-phosphate + NADP <=> 6-phospho-D-glucono-1-5-lactone + NADPH + H+  (cytosol)
   Genes: twh:TWT_343

2. 6-Phosphogluconolactonase (rxn19018_c), EC 3.1.1.31
   H2O + 6-phospho-D-glucono-1-5-lactone <=> H+ + 6-Phospho-D-gluconate  (cytosol)
   Genes: twh:TWT_308

3. Phosphogluconate Dehydrogenase (Decarboxylating) (rxn38009_c), EC 1.1.1.351, 1.1.1.44
   6-Phospho-D-gluconate + NADP <=> D-Ribulose5-phosphate + NADPH + CO2  (cytosol)
   Genes: twh:TWT_492

4. Erythrose-4-Phosphate Epimerase (rxn28146_c), EC 5.1.3.1
   D-Ribulose5-phosphate <=> D-Xylulose5-phosphate  (cytosol)
   Genes: tws:TW413

5. Transketolase (rxn34273_c), EC 2.2.1.1
   D-Xylulose5-phosphate + alpha-D-Ribose 5-phosphate <=> Glyceraldehyde3-phosphate + Sedoheptulose7-phosphate  (cytosol)
   Genes: tws:TW431

6. Transaldolase (rxn33318_c), EC 2.2.1.2
   Glyceraldehyde3-phosphate + Sedoheptulose7-phosphate <=> D-Erythrose4-phosphate + D-fructose-6-phosphate  (cytosol)
   Genes: tws:TW430

7. D-Fructose 6-phosphate:D-glyceraldehyde-3-phosphate glycolaldehyde transferase (rxn27536_c), EC 2.2.1.1
   D-Xylulose5-phosphate + D-Erythrose4-phosphate <=> Glyceraldehyde3-phosphate + 6-O-phosphonato-beta-D-fructofuranose  (cytosol)
   Genes: tws:TW431

8. 5-phosphoribose isomerase (rxn38284_c), EC 5.3.1.6
   ribose-5-phosphate <=> D-Ribulose5-phosphate  (cytosol)
   Genes: tws:TW373

9. ATP:(R)-glycerate 2-phosphotransferase (rxn27876_c), EC 2.7.1.-, 2.7.1.165, 2.7.1.31
   Glycerate + ATP <=> ADP + H+ + 2-Phospho-D-glycerate  (cytosol)
   Genes: caer:CSV91_07250

10. ATP:2-dehydro-3-deoxy-D-gluconate 6-phosphotransferase (rxn15220_c), EC 2.7.1.45
   2-keto-3-deoxygluconate + ATP <=> 2-Dehydro-3-deoxy-D-galactonate 6-phosphate + ADP + H+  (cytosol)
   Genes: twh:TWT_646

11. 5-phosphoribose pyrophosphorylase (rxn38273_c), EC 2.7.6.1
   ATP + ribose-5-phosphate <=> AMP + H+ + PRPP  (cytosol)
   Genes: twh:TWT_187

Genes: tws:TW430, twh:TWT_343, twh:TWT_492, caer:CSV91_07250, tws:TW431, twh:TWT_646, twh:TWT_308, tws:TW413, tws:TW373, twh:TWT_187